# De Novo Triacylglycerol Biosynthesis TG(10:0/i-22:0/14:0) (SMP0032354, PW033253)

Organism: Homo sapiens
Category: Metabolite Pathway / Metabolic

## Summary
A triglyceride (TG, triacylglycerol, TAG, or triacylglyceride) is an ester derived from glycerol and three fatty acids. Triglycerides are the main constituents of body fat in humans and other animals, as well as vegetable fat. They are also present in the blood to enable the bidirectional transference of adipose fat and blood glucose from the liver, and are a major component of human skin oils. (Wikipedia) De novo biosynthesis of triglycerides is also known as the phosphatidic acid pathway, and it is mainly associated with the liver and adipose tissue. All membrane-localized enzymes are coloured dark green in the image. First, dihydroxyacetone phosphate (or glycerone phosphate) from glycolysis is used by the cytosolic enzyme glycerol-3-phosphate dehydrogenase [NAD(+)] to synthesize sn-glycerol 3-phosphate. Second, the mitochondrial outer membrane enzyme glycerol-3-phosphate acyltransferase esterifies an acyl-group to the sn-1 position of sn-glycerol 3-phosphate to form 1-acyl-sn-glycerol 3-phosphate (lysophosphatidic acid or LPA). The next three steps are localized to the endoplasmic reticulum membrane. The enzyme 1-acyl-sn-glycerol-3-phosphate acyltransferase converts LPA into phosphatidic acid (1,2-diacyl-sn-glycerol 3-phosphate) by esterifying an acyl-group to the sn-2 position of the glycerol backbone. Next, magnesium-dependent phosphatidate phosphatase catalyzes the conversion of phosphatidic acid into diacylglycerol. Last, the enzyme diacylglycerol O-acyltransferase synthesizes triacylglycerol from diacylglycerol and a fatty acyl-CoA.

## Reactions
1. NADH + Dihydroxyacetone phosphate + Hydrogen Ion => NAD + Glycerol 3-phosphate; catalyst: Glycerol-3-phosphate dehydrogenase [NAD(+)], cytoplasmic (GPD1)
2. Decanoyl-CoA + Glycerol 3-phosphate => Coenzyme A + LPA(10:0/0:0); catalyst: Glycerol-3-phosphate acyltransferase 1, mitochondrial (GPAM)
3. LPA(10:0/0:0) + Isodocosanoyl-CoA => Coenzyme A + PA(10:0/i-22:0); catalyst: 1-acyl-sn-glycerol-3-phosphate acyltransferase alpha (AGPAT1)
4. Water + PA(10:0/i-22:0) => DG(10:0/i-22:0/0:0) + Phosphate; catalyst: Phosphatidate phosphatase LPIN1 (LPIN1)
5. Tetradecanoyl-CoA + DG(10:0/i-22:0/0:0) => Coenzyme A + TG(10:0/i-22:0/14:0); catalyst: Diacylglycerol O-acyltransferase 1 (DGAT1)

## Linked pathways
Glycolysis via Dihydroxyacetone phosphate

## Proteins
Glycerol-3-phosphate acyltransferase 1, mitochondrial (GPAM, Q9HCL2); Glycerol-3-phosphate dehydrogenase [NAD(+)], cytoplasmic (GPD1, P21695); 1-acyl-sn-glycerol-3-phosphate acyltransferase alpha (AGPAT1, Q99943); Diacylglycerol O-acyltransferase 1 (DGAT1, O75907); Phosphatidate phosphatase LPIN1 (LPIN1, Q14693)

## Metabolites
Coenzyme A; DG(10:0/i-22:0/0:0); Decanoyl-CoA; Dihydroxyacetone phosphate; Glycerol 3-phosphate; Hydrogen Ion; Isodocosanoyl-CoA; LPA(10:0/0:0); NAD; NADH; PA(10:0/i-22:0); Phosphate; TG(10:0/i-22:0/14:0); Tetradecanoyl-CoA; Water

## References
PMID 18238778, PMID 21873652, PMID 16214399, PMID 8944226, PMID 24549054, PMID 7772607, PMID 14702039, PMID 17974005